Pentose phosphate pathway in Streptomyces leeuwenhoekii
Subsystem of 1437453.6 (emmamglass/ProbioticsAndWomensHealth), a genome-scale metabolic model of Streptomyces leeuwenhoekii. It holds 24 reactions and 53 genes.
The model file names no subsystems; reactions are grouped by the subsystem or pathway that their identifiers have in BiGG, VMH, KEGG or MetaCyc, so a group may be only a fragment of its pathway.
The model names genes by KEGG entries, such as sle:sle_52050. These are probably homologs, not this organism's own genes.

reaction | equation | compartment | EC | gene rule | PMID
rxn38115_c: 6-phosphoglucose dehydrogenase | NADP + beta-D-Glucose 6-phosphate <=> 6-phospho-D-glucono-1-5-lactone + NADPH + H+ | cytosol | 1.1.1.49 | sle:sle_52050 or sle:sle_11620 | -
rxn19018_c: 6-Phosphogluconolactonase | H2O + 6-phospho-D-glucono-1-5-lactone <=> H+ + 6-Phospho-D-gluconate | cytosol | 3.1.1.31 | sle:sle_52030 or sle:sle_59760 | -
rxn34226_c: Gluconokinase | GLCN + ATP <=> 6-Phospho-D-gluconate + ADP + H+ | cytosol | 2.7.1.12 | sle:sle_54390 or opo:DSM2777_02080 | -
rxn38009_c: Phosphogluconate Dehydrogenase (Decarboxylating) | NADP + 6-Phospho-D-gluconate <=> NADPH + CO2 + D-Ribulose5-phosphate | cytosol | 1.1.1.351, 1.1.1.44 | sle:sle_35940 or sle:sle_11650 or mkr:MKOR_00050 or snu:SPNA45_01674 | -
rxn28146_c: Erythrose-4-Phosphate Epimerase | D-Ribulose5-phosphate <=> D-Xylulose5-phosphate | cytosol | 5.1.3.1 | sle:sle_56380 | -
rxn34273_c: Transketolase | alpha-D-Ribose 5-phosphate + D-Xylulose5-phosphate <=> Glyceraldehyde3-phosphate + Sedoheptulose7-phosphate | cytosol | 2.2.1.1 | apv:Apar_0129 or rfa:A3L23_04943 or sle:sle_09710 or sle:sle_09700 or sle:sle_12830 or sle:sle_52070 or sle:sle_11600 | -
rxn27536_c: D-Fructose 6-phosphate:D-glyceraldehyde-3-phosphate glycolaldehyde transferase | D-Xylulose5-phosphate + D-Erythrose4-phosphate <=> 6-O-phosphonato-beta-D-fructofuranose + Glyceraldehyde3-phosphate | cytosol | 2.2.1.1 | apv:Apar_0129 or rfa:A3L23_04943 or sle:sle_09710 or sle:sle_09700 or sle:sle_12830 or sle:sle_52070 or sle:sle_11600 | -
rxn33318_c: Transaldolase | Glyceraldehyde3-phosphate + Sedoheptulose7-phosphate <=> D-fructose-6-phosphate + D-Erythrose4-phosphate | cytosol | 2.2.1.2 | sle:sle_11610 or sle:sle_52060 | -
rxn03884_c: 2-Dehydro-3-Deoxy-D-Gluconate-6-Phosphate D-Glyceraldehyde-3-Phosphate-Lyase | 2-Keto-3-deoxy-6-phosphogluconate <=> Pyruvate + Glyceraldehyde3-phosphate | cytosol | 4.1.2.-, 4.1.2.14 | sle:sle_48860 or hah:Halar_3720 | -
rxn32050_c: 2-dehydro-3-deoxy-D-gluconate D-glyceraldehyde-lyase (pyruvate-forming) | 2-keto-3-deoxygluconate <=> Pyruvate + D-Glyceraldehyde | cytosol | 4.1.2.-, 4.1.2.51 | hah:Halar_3720 | -
rxn00784_c: 2-Deoxy-D-Ribose-5-Phosphate Acetaldehyde-Lyase (D-Glyceraldehyde-3-Phosphate-Forming) | deoxyribose-5-phosphate <=> Acetaldehyde + Glyceraldehyde3-phosphate | cytosol | 4.1.2.4 | sle:sle_27640 | -
rxn16622_c: D-Arabino-Hex-3-Ulose-6-Phosphate Isomerase | D-arabino-6-Phospho-hex-3-ulose <=> 6-O-phosphonato-beta-D-fructofuranose | cytosol | 5.3.1.27 | sle:sle_59920 | -
rxn38284_c: 5-phosphoribose isomerase | ribose-5-phosphate <=> D-Ribulose5-phosphate | cytosol | 5.3.1.6 | sle:sle_46110 or sls:SLINC_0966 or pcay:FRD00_24375 or dca:Desca_2643 | -
rxn33469_c: Ribokinase | ATP + D-Ribose <=> ADP + H+ + ribose-5-phosphate | cytosol | 2.7.1.15 | pao:Pat9b_0005 or mix:AB663_001590 or sle:sle_44950 or plat:C6W10_15105 or cmc:CMN_00324 or pcib:F9282_09580 or pvl:AOB99_08105 or sle:sle_51080 | -
rxn38273_c: 5-phosphoribose pyrophosphorylase | ATP + ribose-5-phosphate <=> AMP + H+ + PRPP | cytosol | 2.7.6.1 | sle:sle_41570 or sle:sle_05540 | -
rxn01987_c: Deoxyribokinase | deoxyribose-5-phosphate + ADP + H+ <=> Thyminose + ATP | cytosol | 2.7.1.15 | pao:Pat9b_0005 or mix:AB663_001590 or sle:sle_44950 or plat:C6W10_15105 or cmc:CMN_00324 or pcib:F9282_09580 or pvl:AOB99_08105 or sle:sle_51080 | -
rxn34262_c: Phosphoglucomutase | Ribose 1-phosphate <=> alpha-D-Ribose 5-phosphate | cytosol | 5.4.2.2, 5.4.2.7 | sle:sle_66460 or stur:STURON_00823 | -
rxn15633_c: D-glucose:ubiquinone oxidoreductase | Q + ALPHA-D-GLUCOSE <=> Gluconolactone + QH2 | cytosol | 1.1.5.2 | rba:RB10127 or tth:TT_C0202 | -
rxn01107_c: D-Glucono-1,5-lactone lactonohydrolase | Gluconolactone + H2O <=> GLCN + H+ | cytosol | 3.1.1.17 | sle:sle_45020 or psl:Psta_4204 or luo:HHL09_09095 or ccz:CCALI_00358 | -
rxn01277_c: D-Gluconate:Nadp+ 2-Oxidoreductase | NADP + GLCN <=> 2-Dehydro-D-gluconate + NADPH + H+ | cytosol | 1.1.1.215 | halu:HUG12_08345 | -
rxn01109_c: beta-D-Glucose:NADP+ 1-oxoreductase | NADP + beta-D-Glucose <=> NADPH + H+ + Gluconolactone | cytosol | 1.1.1.119, 1.1.1.47 | ttr:Tter_2361 or srub:C2R22_04300 | -
rxn01108_c: beta-D-Glucose:NAD+ 1-oxoreductase | NAD + beta-D-Glucose <=> NADH + H+ + Gluconolactone | cytosol | 1.1.1.118, 1.1.1.47 | ttr:Tter_2361 or srub:C2R22_04300 | -
rxn15220_c: ATP:2-dehydro-3-deoxy-D-gluconate 6-phosphotransferase | 2-keto-3-deoxygluconate + ATP <=> 2-Dehydro-3-deoxy-D-galactonate 6-phosphate + ADP + H+ | cytosol | 2.7.1.45 | sulz:C1J03_17390 or sle:sle_27070 or llp:GH975_03455 | -
rxn27876_c: ATP:(R)-glycerate 2-phosphotransferase | ATP + Glycerate <=> ADP + H+ + 2-Phospho-D-glycerate | cytosol | 2.7.1.-, 2.7.1.165, 2.7.1.31 | sle:sle_13090 | -